Arginine and Proline Metabolism in Escherichia coli (genome 562.45705)
Subsystem of BiGGr 562_45705, a genome-scale metabolic model of Escherichia coli (genome 562.45705). It holds 39 reactions and 40 genes.
The model file names no subsystems; reactions are grouped by the subsystem or pathway that their identifiers have in BiGG, VMH, KEGG or MetaCyc, so a group may be only a fragment of its pathway.

reaction | equation | compartment | EC | gene rule | PMID
ACODA: acetylornithine deacetylase | N(2)-acetyl-L-ornithine + H2O -> acetate + L-ornithinium(1+) | cytosol | 3.5.1.14, 3.5.1.16 | OOMANIEK_00753 | -
OCBT2i: ornithine carbamoyltransferase | carbamoyl phosphate(2-) + L-ornithinium(1+) <-> L-citrulline + hydron + phosphate | cytosol | - | OOMANIEK_01129 or OOMANIEK_01129 | -
ARGSS: argininosuccinate synthase | L-aspartate(1-) + ATP(4-) + L-citrulline -> adenosine 5'-monophosphate(2-) + (N(omega)-L-arginino)succinate(1-) + hydron + diphosphate(3-) | cytosol | 6.3.4.5 | OOMANIEK_05321 | -
ARGSL: argininosuccinate lyase | (N(omega)-L-arginino)succinate(1-) <-> L-argininium(1+) + fumarate(2-) | cytosol | 4.3.2.1 | OOMANIEK_00756 | -
ARGDC: arginine decarboxylase | L-argininium(1+) + hydron -> agmatinium(2+) + CO2 | cytosol | 4.1.1.19 | OOMANIEK_00924 | -
AGMT: agmatinase | agmatinium(2+) + H2O -> 1,4-butanediammonium + carbamimidic acid | cytosol | 3.5.3.11 | OOMANIEK_05002 | -
PTRCTA: Putrescine Transaminase | 2-oxoglutarate(2-) + 1,4-butanediammonium -> 4-ammoniobutanal + L-glutamate(1-) | cytosol | 2.6.1.29, 2.6.1.82 | OOMANIEK_05219 | -
ABUTD: Aminobutyraldehyde dehydrogenase | 4-ammoniobutanal + H2O + NAD(1-) -> gamma-aminobutyric acid + 2 hydron + NADH(2-) | cytosol | 1.2.1.-, 1.2.1.19, 1.2.1.3 | OOMANIEK_03227 | -
ABTA: 4-aminobutyrate transaminase | gamma-aminobutyric acid + 2-oxoglutarate(2-) -> L-glutamate(1-) + 4-oxobutanoate | cytosol | 2.6.1.19 | OOMANIEK_04689 or OOMANIEK_03004 | -
ACOTA: acetylornithine transaminase | N(2)-acetyl-L-ornithine + 2-oxoglutarate(2-) <-> 2-acetamido-5-oxopentanoate + L-glutamate(1-) | cytosol | 2.6.1.11 | OOMANIEK_03529 or OOMANIEK_00115 or OOMANIEK_04689 or OOMANIEK_03004 | -
AGPR: N-acetyl-g-glutamyl-phosphate reductase | 2-acetamido-5-oxopentanoate + NADP(3-) + phosphate <-> N-acetyl-L-gamma-glutamyl phosphate(3-) + hydron + NADPH(4-) | cytosol | 1.2.1.38 | OOMANIEK_00754 | -
G5SD: glutamate-5-semialdehyde dehydrogenase | L-gamma-glutamyl phosphate(2-) + hydron + NADPH(4-) -> L-glutamic 5-semialdehyde zwitterion + NADP(3-) + phosphate | cytosol | 1.2.1.41 | OOMANIEK_01625 | -
G5SADs: L-glutamate 5-semialdehyde dehydratase (spontaneous) | L-glutamic 5-semialdehyde zwitterion -> H2O + hydron + (S)-1-pyrroline-5-carboxylate | cytosol | - | none (spontaneous) | -
ADMDC: adenosylmethionine decarboxylase | (S)-S-adenosyl-L-methionine + hydron -> S-adenosylmethioninaminium + CO2 | cytosol | 4.1.1.50 | OOMANIEK_01434 | -
SPMS: spermidine synthase | S-adenosylmethioninaminium + 1,4-butanediammonium -> 5'-S-methyl-5'-thioadenosine + hydron + spermidine(3+) | cytosol | 2.5.1.16 | OOMANIEK_01435 | -
MTAN: methylthioadenosine nucleosidase | 5'-S-methyl-5'-thioadenosine + H2O -> S-methyl-5-thio-D-ribofuranose + adenine | cytosol | 3.2.2.16, 3.2.2.9 | OOMANIEK_01474 | -
P5CR: pyrroline-5-carboxylate reductase | 2 hydron + NADPH(4-) + (S)-1-pyrroline-5-carboxylate -> NADP(3-) + L-proline | cytosol | 1.5.1.2 | OOMANIEK_01752 | -
SSALy: succinate-semialdehyde dehydrogenase (NADP) | H2O + NADP(3-) + 4-oxobutanoate -> 2 hydron + NADPH(4-) + succinate(2-) | cytosol | 1.2.1.16, 1.2.1.79 | OOMANIEK_03139 or OOMANIEK_04688 | -
SADH: Succinylarginine dihydrolase | 2 H2O + 2 hydron + N(2)-(3-carboxylatopropionyl)-L-arginine(1-) -> CO2 + 2 ammonium + N(2)-succinyl-L-ornithinate(1-) | cytosol | 3.5.3.23 | OOMANIEK_03526 | -
SOTA: Succinylornithine transaminase | 2-oxoglutarate(2-) + N(2)-succinyl-L-ornithinate(1-) -> L-glutamate(1-) + N-succinyl-L-glutamic 5-semialdehyde(2-) | cytosol | 2.6.1.81 | OOMANIEK_03529 | -
GLU5K: glutamate 5-kinase | ATP(4-) + L-glutamate(1-) -> ADP(3-) + L-gamma-glutamyl phosphate(2-) | cytosol | 2.7.2.11 | OOMANIEK_01624 | -
ACGS: N-acetylglutamate synthase | acetyl-CoA(4-) + L-glutamate(1-) -> N-acetyl-L-glutamate(2-) + coenzyme A(4-) + hydron | cytosol | 2.3.1.1 | OOMANIEK_04861 | -
ACGK: acetylglutamate kinase | N-acetyl-L-glutamate(2-) + ATP(4-) -> N-acetyl-L-gamma-glutamyl phosphate(3-) + ADP(3-) | cytosol | 2.7.2.8 | OOMANIEK_00755 | -
ORNDC: Ornithine Decarboxylase | hydron + L-ornithinium(1+) -> CO2 + 1,4-butanediammonium | cytosol | 4.1.1.17 | OOMANIEK_05032 or OOMANIEK_02105 | -
__Ecoli_panGEMs__GHBDHx: Gamma-hydroxybutyrate dehydrogenase (NADH) | hydron + NADH(2-) + 4-oxobutanoate <-> Gamma-hydroxybutyrate + NAD(1-) | cytosol | - | OOMANIEK_00386 | -
SSALx: succinate-semialdehyde dehydrogenase (NAD) | H2O + NAD(1-) + 4-oxobutanoate -> 2 hydron + NADH(2-) + succinate(2-) | cytosol | 1.2.1.16, 1.2.1.24 | OOMANIEK_03139 | -
P5CD: 1-pyrroline-5-carboxylate dehydrogenase | 2 H2O + NAD(1-) + (S)-1-pyrroline-5-carboxylate -> L-glutamate(1-) + hydron + NADH(2-) | cytosol | 1.2.1.88, 1.5.1.12 | OOMANIEK_02575 | -
SGSAD: Succinylglutamic semialdehyde dehydrogenase | H2O + NAD(1-) + N-succinyl-L-glutamic 5-semialdehyde(2-) -> 2 hydron + NADH(2-) + N-(3-carboxylatopropanoyl)-L-glutamate(3-) | cytosol | 1.2.1.71 | OOMANIEK_03527 | -
SGDS: Succinylglutamate desuccinylase | H2O + N-(3-carboxylatopropanoyl)-L-glutamate(3-) -> L-glutamate(1-) + succinate(2-) | cytosol | 3.5.1.96 | OOMANIEK_03525 | -
PROD3: Proline dehydrogenase (q8) | L-proline + ubiquinone-8 -> hydron + (S)-1-pyrroline-5-carboxylate + ubiquinol-8 | cytosol | - | OOMANIEK_02575 | -
GSPMDS: Glutathionylspermidine synthetase | ATP(4-) + glutathionate(1-) + spermidine(3+) -> ADP(3-) + glutathionylspermidinium(2+) + hydron + phosphate | cytosol | 6.3.1.8, 6.3.1.9 | OOMANIEK_05063 | -
GSPMDA: Glutathionylspermidine amidase | glutathionylspermidinium(2+) + H2O -> glutathionate(1-) + spermidine(3+) | cytosol | 3.5.1.-, 3.5.1.78 | OOMANIEK_05063 | -
SPMDAT1: Spermidine acetyltransferase | acetyl-CoA(4-) + spermidine(3+) -> N(1)-acetylspermidinium(2+) + coenzyme A(4-) + hydron | cytosol | 2.3.1.57 | OOMANIEK_03357 | -
SPMDAT2: Spermidine acetyltransferase (N8) | acetyl-CoA(4-) + spermidine(3+) -> coenzyme A(4-) + hydron + N(8)-acetylspermidinium(2+) | cytosol | 2.3.1.57, 2.6.1.29 | OOMANIEK_03357 | -
APCS: aminopropylcadaverine synthase | cadaverine(2+) + S-adenosylmethioninaminium -> 5'-S-methyl-5'-thioadenosine + hydron + aminopropylcadaverine(3+) | cytosol | 2.5.1, 2.5.1.16 | OOMANIEK_01435 | -
AST: Arginine succinyltransferase | L-argininium(1+) + succinyl-CoA(5-) -> coenzyme A(4-) + hydron + N(2)-(3-carboxylatopropionyl)-L-arginine(1-) | cytosol | 2.3.1.109 | OOMANIEK_03528 | -
CBPS: carbamoyl-phosphate synthase (glutamine-hydrolysing) | 2 ATP(4-) + L-glutamine + hydrogencarbonate + H2O -> 2 ADP(3-) + carbamoyl phosphate(2-) + L-glutamate(1-) + 2 hydron + phosphate | cytosol | 6.3.5.5 | OOMANIEK_01347 and OOMANIEK_01348 | -
ARGDCpp: arginine decarboxylase | L-argininium(1+) + hydron -> agmatinium(2+) + CO2 | periplasm | 4.1.1.19 | OOMANIEK_05004 | -
AMPTASEPG: aminopeptidase (pro-gly) | H2O + L-prolinylglycine zwitterion -> glycine + L-proline | cytosol | - | OOMANIEK_04569 or OOMANIEK_02430 or OOMANIEK_01136 or OOMANIEK_01619 | -

Genes: OOMANIEK_01625, OOMANIEK_05219, OOMANIEK_04689, OOMANIEK_03004, OOMANIEK_03139, OOMANIEK_01434, OOMANIEK_05002, OOMANIEK_00924, OOMANIEK_05321, OOMANIEK_00754, OOMANIEK_01435, OOMANIEK_00753, OOMANIEK_03528, OOMANIEK_03525, OOMANIEK_05063, OOMANIEK_02575, OOMANIEK_03357, OOMANIEK_01752, OOMANIEK_01129, OOMANIEK_03529, OOMANIEK_03527, OOMANIEK_00115, OOMANIEK_00756, OOMANIEK_01347, OOMANIEK_01348, OOMANIEK_01624, OOMANIEK_04688, OOMANIEK_05004, OOMANIEK_00755, OOMANIEK_03526, OOMANIEK_03227, OOMANIEK_01474, OOMANIEK_04861, OOMANIEK_05032, OOMANIEK_02105, OOMANIEK_04569, OOMANIEK_02430, OOMANIEK_01136, OOMANIEK_01619, OOMANIEK_00386